Peroxisome - Coxiella endosymbiont of Amblyomma sculptum
KEGG pathway cend04146
Organism: Coxiella endosymbiont of Amblyomma sculptum (Prokaryotes > Bacteria > other Gammaproteobacteria > Coxiella)
Genes are placed on KEGG's reference pathway by orthology. The organism may not use every step.
Class: Cellular Processes > Transport and catabolism

[Genes]
EGQ50_00885: mevalonate kinase [K00869; EC 2.7.1.36]
mvk (EGQ50_00890): mevalonate kinase [K00869; EC 2.7.1.36]
EGQ50_02645: NADP-dependent isocitrate dehydrogenase [K00031; EC 1.1.1.42]
EGQ50_00400: superoxide dismutase [K04564; EC 1.15.1.1]
